Phenylalanine, tyrosine and tryptophan biosynthesis in Campylobacter coli
Subsystem of 195.2559 (emmamglass/ProbioticsAndWomensHealth), a genome-scale metabolic model of Campylobacter coli. It holds 18 reactions and 20 genes.
The model file names no subsystems; reactions are grouped by the subsystem or pathway that their identifiers have in BiGG, VMH, KEGG or MetaCyc, so a group may be only a fragment of its pathway.
Identifiers like ccq:N149_0402 are KEGG genes, often of other species, which seem to stand in for this genome's matching genes.

reaction | equation | compartment | EC | gene rule | PMID
rxn27110_c: Shikimate 5-Dehydrogenase | Shikimate + NADP <-> NADPH + H+ + 3-Dehydroshikimate | cytosol | 1.1.1.25, 1.1.1.282 | ccq:N149_0402 | -
rxn30580_c: 3-DEHYDROQUINATE-DEHYDRATASE-RXN | 5-Dehydroquinate <-> 3-Dehydroshikimate + H2O | cytosol | 4.2.1.10 | ccf:YSQ_00345 | -
rxn19253_c: L-Arogenate hydro-lyase (decarboxylating) | Pretyrosine + H+ -> H2O + CO2 + L-Phenylalanine | cytosol | 4.2.1.51, 4.2.1.91 | ccc:G157_07070 or peg:E5R92_00700 or ror:RORB6_24320 or pub:SAR11_1068 or mgry:MSR1_10190 | -
rxn38710_c: ATP:shikimate 3-phosphotransferase | ATP + Shikimate <-> 3-phosphoshikimate + ADP + H+ | cytosol | 2.7.1.71 | ccf:YSQ_07950 | -
rxn33166_c: 3-Phosphoshikimate 1-Carboxyvinyltransferase | Phosphoenolpyruvate + 3-phosphoshikimate -> Phosphate + 5-O--1-Carboxyvinyl-3-phosphoshikimate | cytosol | 2.5.1.19 | ccc:G157_04310 | -
rxn32460_c: Chorismate Synthase | 5-O--1-Carboxyvinyl-3-phosphoshikimate -> Chorismate + Phosphate | cytosol | 4.2.3.5 | ccq:N149_0119 | -
rxn33299_c: Chorismate Mutase | Chorismate -> Prephenate | cytosol | 5.4.99.5 | ccc:G157_07070 | -
rxn33346_c: Prephenate Dehydratase | Prephenate + H+ -> H2O + CO2 + Phenylpyruvate | cytosol | 4.2.1.51, 4.2.1.91 | ccc:G157_07070 or peg:E5R92_00700 or ror:RORB6_24320 or pub:SAR11_1068 or mgry:MSR1_10190 | -
rxn33078_c: Prephenate Dehydrogenase | NAD + Prephenate -> NADH + CO2 + p-hydroxyphenylpyruvate | cytosol | 1.3.1.12 | ccc:G157_08035 | -
rxn38043_c: ANS | L-Glutamine + Chorismate -> Pyruvate + L-Glutamate + H+ + Anthranilate | cytosol | 4.1.3.27 | ccc:G157_06910 or ccc:G157_06905 | -
rxn38274_c: ANPRT | Anthranilate + PRPP -> N-5-phosphoribosyl-anthranilate + PPi + H+ | cytosol | 2.4.2.18 | daa:AKL17_1428 or ccc:G157_06905 | -
rxn28082_c: Pra Isomerase | N-5-phosphoribosyl-anthranilate <-> 1-(2-carboxyphenylamino)-1-deoxyribulose 5-phosphate | cytosol | 5.3.1.24 | ccc:G157_06900 | -
rxn33706_c: 1-(2-Carboxyphenylamino)-1-deoxy-D-ribulose-5-phosphate | 1-(2-carboxyphenylamino)-1-deoxyribulose 5-phosphate + H+ -> H2O + CO2 + Indoleglycerol phosphate | cytosol | 4.1.1.48 | ccc:G157_06160 | -
rxn33281_c: (1S,2R)-1-C-(Indol-3-Yl)Glycerol 3-Phosphate D-Glyceraldehyde-3-Phosphate-Lyase | Indoleglycerol phosphate <-> indol + Glyceraldehyde3-phosphate | cytosol | 4.1.2.8, 4.2.1.20 | ccq:N149_0346 or ccc:G157_06890 | -
rxn30979_c: L-Serine hydro-lyase (adding indoleglycerol-phosphate) | L-Serine + indol -> L-Tryptophan + H2O | cytosol | 4.2.1.122, 4.2.1.20 | ccq:N149_0346 or ccc:G157_06890 | -
rxn32242_c: Chorismate Pyruvate-Lyase (Amino-Accepting; Anthranilate-Forming) | NH3 + Chorismate -> H2O + Pyruvate + H+ + Anthranilate | cytosol | 4.1.3.27 | ccc:G157_06910 or ccc:G157_06905 | -
rxn38069_c: Dahpsyn-Rxn.N | H2O + Phosphoenolpyruvate + D-Erythrose4-phosphate -> Phosphate + DAHP | cytosol | 2.5.1.54, 4.1.2.15 | ccc:G157_05260 | -
rxn32559_c: 3-Dehydroquinate-Synthase-Rxn.D | DAHP -> Phosphate + 5-Dehydroquinate | cytosol | 4.2.3.4 | ccc:G157_03950 | -